FATTY ACID METABOLISM in an organism or community that the file does not name (part 6 of 7)
Subsystem of reduced_model_CF_WT_P2_Bio143 (LewisLabUCSD/iCHO3K), a genome-scale metabolic model of an organism or community that the file does not name. It holds 1343 reactions and 131 genes.

reaction | equation | compartment | EC | gene rule | PMID
ACOATE181m: mitochondrial acyl-CoA thioesterase (C18:1) | h2o + 9-octadecenoyl-coa; cis-9-octadecenoyl-coa -> CoA + H+ + octadecenoate (n-c18:1); cis-9-octadecenoate | mitochondrion | - | Acot7 or Acot11 or Acot13 or Them4 or Them5 | -
C81CRN2tx: Beta oxidation of fatty acid | c8:1fatty acyl-carnitine, derived from c18:4 [peroxisome] -> c8:1fatty acyl-carnitine, derived from c18:4 [cytosol] | several | - | - | -
C81CRN2tm: Beta oxidation of fatty acid | c8:1fatty acyl-carnitine, derived from c18:4 [cytosol] -> c8:1fatty acyl-carnitine, derived from c18:4 [mitochondrion] | several | - | Slc25a20 | -
CSNATer: carnitine O-acetyltransferase, endolasmic reticulum | acetyl-coa + l-carnitine <-> CoA + o acetylcarnitine c9h17no4 | endoplasmic reticulum | 2.3.1.7 | Crat | -
CSNATm: carnitine O-aceyltransferase, mitochondrial | CoA + o acetylcarnitine c9h17no4 -> acetyl-coa + l-carnitine | mitochondrion | 2.3.1.7 | Crat | -
DMHPTCRNt: 2,6 dimethylheptanoyl crn transport | 2,6 dimethylheptanoyl carnitine [cytosol] -> 2,6 dimethylheptanoyl carnitine [mitochondrion] | several | - | Slc25a20 | -
DMHPTCRNCPT2: carnitine fatty-acyl transferase (2,6 dimethylheptanoly carnitine) | CoA + 2,6 dimethylheptanoyl carnitine -> l-carnitine + 2,6 dimethylheptanoyl-coa | mitochondrion | - | Cpt2 | -
DOCO13EFATP: Absorption Or Uptake of 13-Docosenoic Acid into Cells | atp c10h12n5o13p3 [cytosol] + CoA [cytosol] + 13z)-13-docosenoic acid [extracellular space] -> amp c10h12n5o7p [cytosol] + diphosphate [cytosol] + Docosenoyl-CoA [cytosol] | several | - | Slc27a1 or Slc27a2 or Slc27a3 or Slc27a4 or Slc27a5 or Slc27a6 | -
FACOAL1811x: fatty-acid--CoA ligase (n-C18:12) | CoA + atp c10h12n5o13p3 + trans-vaccenate -> diphosphate + amp c10h12n5o7p + cis-vaccenoyl CoA | peroxisome | - | Acsl1 or Acsl3 or Acsl4 or Acsl5 or Acsl6 or Acsbg1 or Acsbg2 or LOC100773414 | -
HMR_3360: Acyl Coenzyme A Oxidase | o2 + cis-vaccenoyl CoA -> hydrogen peroxide + (2E,9Z)-octadecadienoyl-CoA(4-) | peroxisome | - | Acox3 or Acox1 | -
FACOAL205x: fatty-acid--CoA ligase (n-C20:5) | CoA + atp c10h12n5o13p3 + 5,8,11,14,17-eicosapentenoic acid -> diphosphate + amp c10h12n5o7p + timnodonyl coenzyme a | peroxisome | - | Acsl1 or Acsl3 or Acsl4 or Acsl6 or Acsbg1 or Acsbg2 or LOC100773414 | -
FACOAL206: fatty-acid--CoA ligase | atp c10h12n5o13p3 + CoA + phytanic acid -> amp c10h12n5o7p + diphosphate + phytanoyl-coa(4-) | cytosol | 6.2.1.24 | Slc27a2 or Acsl1 | -
FACOAL226x: fatty-acid--CoA ligase (n-C22:6) | CoA + atp c10h12n5o13p3 + cervonic acid, c22:6 n-3 -> diphosphate + amp c10h12n5o7p + cervonyl coenzyme a | peroxisome | - | Acsl3 or Acsl1 | -
FACOAL40im: fatty-acid--CoA ligase (butanoate), mitochondrial | CoA + atp c10h12n5o13p3 + butyrate (n-c4:0) -> amp c10h12n5o7p + diphosphate + butanoyl-coa | mitochondrion | 6.2.1.2 | Acss3 or LOC100767739 or LOC100767354 or Acsm3 | -
FAOXC130110m: Beta oxidation of long chain fatty acid (odd chain) | h2o + CoA + NAD+ + FAD + c13:0 fatty acyl-coa -> acetyl-coa + H+ + NADH + FADH2 + c11:0 fatty acyl-coa | mitochondrion | - | (Acadl or Acadm) and (Echs1 or Hadh) and Hadha and (Acaa2 or Hadhb) | -
FAOXC11090m: Beta oxidation of long chain fatty acid (odd chain) | h2o + CoA + NAD+ + FAD + c11:0 fatty acyl-coa -> acetyl-coa + H+ + NADH + FADH2 + c9:0 fatty acyl-coa | mitochondrion | - | (Acadl or Acadm) and (Echs1 or Hadh or Hadha) and (Acaa2 or Hadhb) | -
FAOXC9070m: Beta oxidation of long chain fatty acid (odd chain) | h2o + CoA + NAD+ + FAD + c9:0 fatty acyl-coa -> acetyl-coa + H+ + NADH + FADH2 + c7:0 fatty acyl-coa | mitochondrion | - | Acadm and Echs1 and Hadh and Acaa2 | -
FAOXC7050m: Beta oxidation of long chain fatty acid (odd chain) | h2o + CoA + NAD+ + FAD + c7:0 fatty acyl-coa -> acetyl-coa + H+ + NADH + FADH2 + c5:0 fatty acyl-coa | mitochondrion | - | Acadm and Echs1 and Hadh and Acaa2 | -
FAOXC5030m: Beta oxidation of long chain fatty acid (odd chain) | h2o + CoA + NAD+ + FAD + c5:0 fatty acyl-coa -> acetyl-coa + H+ + NADH + FADH2 + propanoyl-coa | mitochondrion | - | (Acads or Acadm or Acadsb or Acadl) and Hadha and Hadhb | -
FAOXC16DCr: Fatty Acid Activation (C16Dc), Endoplasmatic Reticulum | CoA + atp c10h12n5o13p3 + hexadecanediocacid -> amp c10h12n5o7p + diphosphate + hexadecanedioyl coenzyme a | endoplasmic reticulum | - | Acsl5 | -
HEXDICOAACBPx: Transport of Hexadecanedioyl Coa | hexadecanedioyl coenzyme a [endoplasmic reticulum] -> hexadecanedioyl coenzyme a [peroxisome] | several | - | Dbi | -
FAOXC16DCC14DCx: Fatty Acid Beta Oxidation (C16Dc->C14Dc), Peroxisomal | h2o + o2 + CoA + NAD+ + hexadecanedioyl coenzyme a -> hydrogen peroxide + H+ + acetyl-coa + NADH + tetradecanedioyl coenzyme a | peroxisome | - | Acox1 and Ehhadh and Hsd17b4 and LOC100754813 | -
FAOXC14DCC12DCx: Fatty Acid Beta Oxidation (C14Dc->C12Dc), Peroxisomal | h2o + o2 + CoA + NAD+ + tetradecanedioyl coenzyme a -> hydrogen peroxide + H+ + acetyl-coa + NADH + dodecanedioyl coenzyme a | peroxisome | - | Acox1 and Ehhadh and Hsd17b4 and LOC100754813 | -
FAOXC12DCC10DCx: Fatty Acid Beta Oxidation (C12Dc->C10Dc), Peroxisomal | h2o + o2 + CoA + NAD+ + dodecanedioyl coenzyme a -> hydrogen peroxide + H+ + acetyl-coa + NADH + sebacoyl coenzyme a | peroxisome | - | Acox1 and Ehhadh and Hsd17b4 and LOC100754813 | -
FAOXC10DCC8DCx: Fatty Acid Beta Oxidation (C10Dc->C8Dc) | h2o + o2 + CoA + NAD+ + sebacoyl coenzyme a -> hydrogen peroxide + H+ + acetyl-coa + NADH + suberyl-coa; octadioyl-coa | peroxisome | - | Acox1 and Ehhadh and Hsd17b4 and LOC100754813 | -
FAOXC8DCC6DCx: Fatty Acid Beta Oxidation (C8Dc->C6Dc), Peroxisomal | h2o + o2 + CoA + NAD+ + suberyl-coa; octadioyl-coa -> hydrogen peroxide + H+ + acetyl-coa + NADH + adipoyl-coa; 5-carboxypentanoyl-coa | peroxisome | - | Acox1 and Ehhadh and Hsd17b4 and LOC100754813 | -
FAOXC6DCC4DCx: Fatty Acid Beta Oxidation (C6Dc->C4Dc), Peroxisomal | h2o + o2 + CoA + NAD+ + adipoyl-coa; 5-carboxypentanoyl-coa -> hydrogen peroxide + H+ + acetyl-coa + NADH + succinyl-coa | peroxisome | - | Acox1 and Ehhadh and Hsd17b4 and LOC100754813 | -
FAOXC2452253x: Beta oxidation of long chain fatty acid | h2o + o2 + CoA + NAD+ + tetracosapentaenoyl coenzyme a, n-3 -> hydrogen peroxide + H+ + acetyl-coa + NADH + clupanodonyl coa | peroxisome | - | Acox1 and (Hsd17b4 or Ehhadh) and (Scp2 or LOC100753943 or LOC100754813) | -
ACOAD2251n3p: acyl-CoA dehydrogenase (n-3,C22:5) | clupanodonyl coa + FAD -> FADH2 + 2-trans-7,10,13,16,19-all-cis-docosahexaenoyl-coa | peroxisome | - | Acox1 | -
3HAD2251n3p: 3-hydroxyacyl-CoA dehydratase (n-3,C22:5) | h2o + 2-trans-7,10,13,16,19-all-cis-docosahexaenoyl-coa <-> 3(s)-hydroxy-docosa-7,10,13,16,19-all-cis-pentaenoyl-coa | peroxisome | - | Hsd17b4 or Ehhadh | -
3HDH2251n3p: 3-hydroxyacyl-CoA dehydrogenase (n-3,C22:5) | NAD+ + 3(s)-hydroxy-docosa-7,10,13,16,19-all-cis-pentaenoyl-coa -> H+ + NADH + 3-oxo-docosa-7,10,13,16,19-all-cis-pentaenoyl-coa | peroxisome | - | Hsd17b4 or Ehhadh | -
ACACT2251n3p: acetyl-CoA C-acyltransferase (n-3,C22:5) | CoA + 3-oxo-docosa-7,10,13,16,19-all-cis-pentaenoyl-coa -> acetyl-coa + timnodonyl coenzyme a | peroxisome | - | LOC100754813 or LOC100753943 | -
DESAT22_2p: fatty acyl-CoA desaturase (n-C22:5CoA -> n-C22:6CoA) | o2 + H+ + NADH + clupanodonyl coa -> 2 h2o + NAD+ + cervonyl coenzyme a | peroxisome | - | Fads2 or Fads3 | -
FAOXOHC16C16DCc: Fatty Acid Omega Oxidation (W-Ohc16->C16Dc) | h2o + 2 NAD+ + omega hydroxy hexadecanoate (n-c16:0) -> 2 H+ + 2 NADH + hexadecanediocacid | cytosol | - | (Adh5 and LOC100757658) or Adh7 | -
FCOAH: formyl coa hydrolase | h2o + formyl-coa(4-) -> H+ + formate + CoA | cytosol | 3.1.2.10 | - | -
HMR_0156: Carboxylic Acid:Coa Ligase (AMP-Forming) | atp c10h12n5o13p3 + CoA + butyrate (n-c4:0) <-> amp c10h12n5o7p + diphosphate + butanoyl-coa | cytosol | - | Acsm3 or LOC100767739 or LOC100755162 | -
HMR_2582: Prostaglandin-Endoperoxide Synthase | H+ + nadph(-4) + 2 o2 + 5,8,11,14,17-eicosapentenoic acid -> h2o + nadp(-3) + pgh3 | nucleus | - | Ptgs2 or Ptgs1 or Tbcb | -
HMR_2942: Long-Chain-Fatty-Acid Coenzyme A Ligase | CoA + dodecanoic acid + atp c10h12n5o13p3 <-> amp c10h12n5o7p + lauroyl coenzyme a + diphosphate | endoplasmic reticulum | - | Acsl4 or Acsbg1 or Acsl3 or Acsbg2 or Slc27a2 or Acsl1 or Acsl6 or Acsl5 | -
HMR_2943: Long-Chain-Fatty-Acid Coenzyme A Ligase | CoA + tridecanoic acid + atp c10h12n5o13p3 <-> amp c10h12n5o7p + tridecanoyl coenzyme a + diphosphate | endoplasmic reticulum | - | Acsl4 or Acsbg1 or Acsl3 or Acsbg2 or Slc27a2 or Acsl1 or Acsl6 or Acsl5 | -
HMR_2944: Long-Chain-Fatty-Acid Coenzyme A Ligase | CoA + tetradecanoic acid + atp c10h12n5o13p3 <-> amp c10h12n5o7p + myristoyl coenzyme a + diphosphate | endoplasmic reticulum | - | Acsl4 or Acsbg1 or Acsl3 or Acsbg2 or Slc27a2 or Acsl1 or Acsl6 or Acsl5 | -
HMR_2945: Long-Chain-Fatty-Acid Coenzyme A Ligase | CoA + 5z-tetradecenoic acid + atp c10h12n5o13p3 <-> amp c10h12n5o7p + (5Z)-tetradecenoyl-CoA(4-) + diphosphate | endoplasmic reticulum | - | Acsl4 or Acsbg1 or Acsl3 or Acsbg2 or Slc27a2 or Acsl1 or Acsl6 or Acsl5 | -
HMR_2946: Long-Chain-Fatty-Acid Coenzyme A Ligase | CoA + 9e-tetradecenoic acid (n-c14:1) + atp c10h12n5o13p3 <-> amp c10h12n5o7p + 9e-tetradecenoyl coenzyme a + diphosphate | endoplasmic reticulum | - | Acsl4 or Acsbg1 or Acsl3 or Acsbg2 or Slc27a2 or Acsl1 or Acsl6 or Acsl5 | -
HMR_2947: Long-Chain-Fatty-Acid Coenzyme A Ligase | CoA + 7z-tetradecenoic acid + atp c10h12n5o13p3 <-> amp c10h12n5o7p + cis-7-tetradecenoyl-CoA + diphosphate | endoplasmic reticulum | - | Acsl4 or Acsbg1 or Acsl3 or Acsbg2 or Slc27a2 or Acsl1 or Acsl6 or Acsl5 | -
HMR_2948: Long-Chain-Fatty-Acid Coenzyme A Ligase | CoA + pentadecanoic acid + atp c10h12n5o13p3 <-> amp c10h12n5o7p + pentadecanoyl coenzyme a + diphosphate | endoplasmic reticulum | - | Acsl4 or Acsbg1 or Acsl3 or Acsbg2 or Slc27a2 or Acsl1 or Acsl6 or Acsl5 | -
HMR_2951: Long-Chain-Fatty-Acid Coenzyme A Ligase | CoA + 7z-hexadecenoic acid + atp c10h12n5o13p3 <-> amp c10h12n5o7p + 7z-hexadecenoyl coenzyme a + diphosphate | endoplasmic reticulum | - | Acsl4 or Acsbg1 or Acsl3 or Acsbg2 or Slc27a2 or Acsl1 or Acsl6 or Acsl5 | -
HMR_2954: Long-Chain-Fatty-Acid Coenzyme A Ligase | CoA + margaric acid + atp c10h12n5o13p3 <-> amp c10h12n5o7p + heptadecanoyl coenzyme a + diphosphate | endoplasmic reticulum | - | Acsl4 or Acsbg1 or Acsl3 or Acsbg2 or Slc27a2 or Acsl1 or Acsl6 or Acsl5 | -
HMR_2955: Long-Chain-Fatty-Acid Coenzyme A Ligase | CoA + 10z-heptadecenoic acid + atp c10h12n5o13p3 <-> amp c10h12n5o7p + 10z-heptadecenoyl coenzyme a + diphosphate | endoplasmic reticulum | - | Acsl4 or Acsbg1 or Acsl3 or Acsbg2 or Slc27a2 or Acsl1 or Acsl6 or Acsl5 | -
HMR_2956: Long-Chain-Fatty-Acid Coenzyme A Ligase | CoA + 9z-heptadecenoic acid + atp c10h12n5o13p3 <-> amp c10h12n5o7p + 9z-heptadecenoyl coenzyme a + diphosphate | endoplasmic reticulum | - | Acsl4 or Acsbg1 or Acsl3 or Acsbg2 or Slc27a2 or Acsl1 or Acsl6 or Acsl5 | -
HMR_2957: Long-Chain-Fatty-Acid Coenzyme A Ligase | CoA + atp c10h12n5o13p3 + octadecanoate (n-c18:0) <-> amp c10h12n5o7p + diphosphate + stearoyl-coa (n-c18:0coa) | endoplasmic reticulum | - | Acsl4 or Acsbg1 or Acsl3 or Acsbg2 or Slc27a2 or Acsl1 or Acsl6 or Acsl5 | -
FAE200: fatty-acyl-CoA elongase (n-C20:0CoA) | H+ + stearoyl-coa (n-c18:0coa) + malonyl-coa -> co2 + CoA + 3-oxoicosanoyl-coa | endoplasmic reticulum | - | Elovl7 or Elovl3 | -
HSD200: Hydroxysteroid 17-Beta Dehydrogenase 2 (n-C20:0CoA) | H+ + NADPH + 3-oxoicosanoyl-coa <-> NADP+ + 3-hydroxyeicosanoyl-coa (4-) | endoplasmic reticulum | - | Hsd17b12 | -
HACD200: Hydroxy-Acyl-CoA Dehydrogenase (n-C20:0CoA) | 3-hydroxyeicosanoyl-coa (4-) <-> h2o + trans-2-icosenoyl-CoA(4-) | endoplasmic reticulum | - | Hacd3 or Hacd2 or Hacd1 or Hacd4 | -
TECR200: Trans-2,3-Enoyl-CoA Reductase (n-C20:0CoA) | H+ + NADPH + trans-2-icosenoyl-CoA(4-) <-> NADP+ + arachidyl coenzyme a | endoplasmic reticulum | - | Tecr or Tecrl | -
FAE220: fatty-acyl-CoA elongase (n-C22:0CoA) | H+ + arachidyl coenzyme a + malonyl-coa -> co2 + CoA + 3-oxodocosanoyl-coa(4-) | endoplasmic reticulum | - | Elovl1 or Elovl7 or Elovl3 | -
HSD220: Hydroxysteroid 17-Beta Dehydrogenase 2 (n-C22:0CoA) | H+ + NADPH + 3-oxodocosanoyl-coa(4-) <-> NADP+ + 3-hydroxydocosanoyl-coa (4-) | endoplasmic reticulum | - | Hsd17b12 | -
HACD220: Hydroxy-Acyl-CoA Dehydrogenase (n-C22:0CoA) | 3-hydroxydocosanoyl-coa (4-) <-> h2o + (2e)-docosenoyl coenzyme a | endoplasmic reticulum | - | Hacd2 or Hacd1 | -
TECR220: Trans-2,3-Enoyl-CoA Reductase (n-C22:0CoA) | H+ + NADPH + (2e)-docosenoyl coenzyme a <-> NADP+ + docosanoyl coenzyme a | endoplasmic reticulum | - | Tecr or Tecrl | -
FAE240: fatty-acyl-CoA elongase (n-C24:0CoA) | H+ + docosanoyl coenzyme a + malonyl-coa -> co2 + CoA + 3-oxotetracosanoyl-coa | endoplasmic reticulum | - | Elovl1 or Elovl7 or Elovl3 | -
HSD240: Hydroxysteroid 17-Beta Dehydrogenase 2 (n-C24:0CoA) | H+ + NADPH + 3-oxotetracosanoyl-coa <-> NADP+ + 3-hydroxytetracosanoyl-coa | endoplasmic reticulum | - | Hsd17b12 | -
HACD240: Hydroxy-Acyl-CoA Dehydrogenase (n-C24:0CoA) | 3-hydroxytetracosanoyl-coa <-> h2o + (2e)-tetracosenoyl-coa | endoplasmic reticulum | - | Hacd2 or Hacd1 | -
TECR240: Trans-2,3-Enoyl-CoA Reductase (n-C24:0CoA) | H+ + NADPH + (2e)-tetracosenoyl-coa <-> NADP+ + Lignoceroyl coenzyme A | endoplasmic reticulum | - | Tecr or Tecrl | -
FAE260: fatty-acyl-CoA elongase (n-C26:0CoA) | H+ + Lignoceroyl coenzyme A + malonyl-coa -> co2 + CoA + 3 oxohexacosyl coa | endoplasmic reticulum | - | Elovl1 | -
HSD260: Hydroxysteroid 17-Beta Dehydrogenase 2 (n-C26:0CoA) | H+ + NADPH + 3 oxohexacosyl coa <-> NADP+ + 3-hydroxyhexacosanoyl coa | endoplasmic reticulum | - | Hsd17b12 | -
HACD260: Hydroxy-Acyl-CoA Dehydrogenase (n-C26:0CoA) | 3-hydroxyhexacosanoyl coa <-> h2o + trans-2,3-dehydrohexacosanoyl-coa | endoplasmic reticulum | - | Hacd2 or Hacd1 | -
TECR260: Trans-2,3-Enoyl-CoA Reductase (n-C26:0CoA) | 5 H+ + NADPH + trans-2,3-dehydrohexacosanoyl-coa <-> NADP+ + hexacosanoyl coa n c260coa c47h82n7o17p3s | endoplasmic reticulum | - | Tecr or Tecrl | -
HMR_2979: Long-Chain-Fatty-Acid Coenzyme A Ligase | CoA + Hexacosanoic acid + atp c10h12n5o13p3 <-> amp c10h12n5o7p + hexacosanoyl coa n c260coa c47h82n7o17p3s + diphosphate | endoplasmic reticulum | - | Acsl4 or Acsbg1 or Acsl3 or Acsbg2 or Slc27a2 or Acsl1 or Acsl6 or Acsl5 | -
HMR_2977: Long-Chain-Fatty-Acid Coenzyme A Ligase | CoA + lignocerate + atp c10h12n5o13p3 <-> amp c10h12n5o7p + Lignoceroyl coenzyme A + diphosphate | endoplasmic reticulum | - | Acsl4 or Acsbg1 or Acsl3 or Acsbg2 or Slc27a2 or Acsl1 or Acsl6 or Acsl5 | -
HMR_2973: Long-Chain-Fatty-Acid Coenzyme A Ligase | CoA + docosanoic acid + atp c10h12n5o13p3 <-> amp c10h12n5o7p + docosanoyl coenzyme a + diphosphate | endoplasmic reticulum | - | Acsl4 or Acsbg1 or Acsl3 or Acsbg2 or Slc27a2 or Acsl1 or Acsl6 or Acsl5 | -
HMR_2966: Long-Chain-Fatty-Acid Coenzyme A Ligase | CoA + arachidic acid + atp c10h12n5o13p3 <-> amp c10h12n5o7p + arachidyl coenzyme a + diphosphate | endoplasmic reticulum | - | Acsl4 or Acsbg1 or Acsl3 or Acsbg2 or Slc27a2 or Acsl1 or Acsl6 or Acsl5 | -
TECR180: Trans-2,3-Enoyl-CoA Reductase (n-C18:0CoA) | H+ + NADPH + trans-octadec-2-enoyl-coa <-> NADP+ + stearoyl-coa (n-c18:0coa) | endoplasmic reticulum | - | Tecr or Tecrl | -
HMR_2961: Long-Chain-Fatty-Acid Coenzyme A Ligase | CoA + elaidic acid + atp c10h12n5o13p3 <-> amp c10h12n5o7p + 9e-octadecenoic acid + diphosphate | endoplasmic reticulum | - | Acsl4 or Acsbg1 or Acsl3 or Acsbg2 or Slc27a2 or Acsl1 or Acsl6 or Acsl5 | -
HMR_2962: Long-Chain-Fatty-Acid Coenzyme A Ligase | CoA + 13z-octadecenoic acid + atp c10h12n5o13p3 <-> amp c10h12n5o7p + 13z-octadecenoyl coenzyme a + diphosphate | endoplasmic reticulum | - | Acsl4 or Acsbg1 or Acsl3 or Acsbg2 or Slc27a2 or Acsl1 or Acsl6 or Acsl5 | -
HMR_2963: Long-Chain-Fatty-Acid Coenzyme A Ligase | CoA + vaccenic acid + atp c10h12n5o13p3 <-> amp c10h12n5o7p + cis-vaccenoyl CoA + diphosphate | endoplasmic reticulum | - | Acsl4 or Acsbg1 or Acsl3 or Acsbg2 or Slc27a2 or Acsl1 or Acsl6 or Acsl5 | -
TECR181: Trans-2,3-Enoyl-CoA Reductase (n-C18:1CoA) | H+ + NADPH + (2E,9Z)-octadecadienoyl-CoA(4-) <-> NADP+ + cis-vaccenoyl CoA | endoplasmic reticulum | - | Tecr or Tecrl | -
HMR_2964: Long-Chain-Fatty-Acid Coenzyme A Ligase | CoA + linoelaidic acid (all trans c18:2) + atp c10h12n5o13p3 <-> amp c10h12n5o7p + 6Z,9Z-octadecadienoyl-CoA + diphosphate | endoplasmic reticulum | - | Acsl4 or Acsbg1 or Acsl3 or Acsbg2 or Slc27a2 or Acsl1 or Acsl6 or Acsl5 | -
HMR_2965: Long-Chain-Fatty-Acid Coenzyme A Ligase | CoA + nonadecanoic acid + atp c10h12n5o13p3 <-> amp c10h12n5o7p + nonadecanoyl coenzyme a + diphosphate | endoplasmic reticulum | - | Acsl4 or Acsbg1 or Acsl3 or Acsbg2 or Slc27a2 or Acsl1 or Acsl6 or Acsl5 | -
HMR_2967: Long-Chain-Fatty-Acid Coenzyme A Ligase | CoA + 11-cis-eicosenoate + atp c10h12n5o13p3 <-> amp c10h12n5o7p + 11-cis-eicosenoyl-coa + diphosphate | endoplasmic reticulum | - | Acsl4 or Acsbg1 or Acsl3 or Acsbg2 or Slc27a2 or Acsl1 or Acsl6 or Acsl5 | -
RE3225R: RE3225 | H+ + 11-cis-eicosenoyl-coa + malonyl-coa -> co2 + CoA + 3-oxo-13cis-docosenoyl-coa | endoplasmic reticulum | - | Elovl1 or Elovl2 or Elovl3 or Elovl4 or Elovl5 or LOC100763438 or Elovl7 | -
RE3230R: RE3230 | H+ + NADPH + 3-oxo-13cis-docosenoyl-coa <-> NADP+ + 3(s)-hydroxy-13cis-docosenoyl-coa | endoplasmic reticulum | - | - | -
RE3231R: Hydroxy-Acyl-CoA Dehydrogenase (n-C22:1CoA) | 3(s)-hydroxy-13cis-docosenoyl-coa <-> h2o + trans,cis-2,13-docosadienoyl-coa | endoplasmic reticulum | - | Ehhadh | -
RE3232R: RE3232 | H+ + NADPH + trans,cis-2,13-docosadienoyl-coa <-> NADP+ + Docosenoyl-CoA | endoplasmic reticulum | - | Tecr | -
FAE241: fatty-acyl-CoA elongase (n-C24:1CoA) | H+ + Docosenoyl-CoA + malonyl-coa -> co2 + CoA + 3-oxo-docosa-7,10,13,16-all-cis-tetraenoyl-coa | endoplasmic reticulum | - | Elovl1 | -
HSD241: Hydroxysteroid 17-Beta Dehydrogenase 2 (n-C24:1CoA) | H+ + NADPH + 3-oxo-docosa-7,10,13,16-all-cis-tetraenoyl-coa <-> NADP+ + (3R,15Z)-3-hydroxytetracosenoyl-CoA(4-) | endoplasmic reticulum | - | Hsd17b12 | -
HACD241: Hydroxy-Acyl-CoA Dehydrogenase (n-C24:1CoA) | (3R,15Z)-3-hydroxytetracosenoyl-CoA(4-) <-> h2o + trans,cis-2,15-tetracosadienoyl-coa | endoplasmic reticulum | - | Hacd3 or Hacd2 or Hacd1 or Hacd4 | -
RE3236R: RE3236 | H+ + NADPH + trans,cis-2,15-tetracosadienoyl-coa <-> NADP+ + nervonyl coenzyme a | endoplasmic reticulum | - | Tecr | -
HMR_2978: Long-Chain-Fatty-Acid Coenzyme A Ligase | CoA + nervonic acid + atp c10h12n5o13p3 <-> amp c10h12n5o7p + nervonyl coenzyme a + diphosphate | endoplasmic reticulum | - | Acsl4 or Acsbg1 or Acsl3 or Acsbg2 or Slc27a2 or Acsl1 or Acsl6 or Acsl5 | -
HMR_2974: Long-Chain-Fatty-Acid Coenzyme A Ligase | CoA + 13-docosenoate + atp c10h12n5o13p3 <-> amp c10h12n5o7p + Docosenoyl-CoA + diphosphate | endoplasmic reticulum | - | Acsl4 or Acsbg1 or Acsl3 or Acsbg2 or Slc27a2 or Acsl1 or Acsl6 or Acsl5 | -
RE3226R: RE3226 | H+ + Docosenoyl-CoA + malonyl-coa -> co2 + CoA + 3-oxo-cis-15-tetracosaenoyl-coa | endoplasmic reticulum | - | Elovl1 or Elovl2 or Elovl3 or Elovl4 or Elovl5 or LOC100763438 or Elovl7 | -
RE3234R: RE3234 | H+ + NADPH + 3-oxo-cis-15-tetracosaenoyl-coa <-> NADP+ + 3(s)-hydroxy-cis-15-tetracosaenoyl-coa | endoplasmic reticulum | - | - | -
HACD224: Hydroxy-Acyl-CoA Dehydrogenase (n-C22:4CoA) | 3(s)-hydroxy-cis-15-tetracosaenoyl-coa <-> h2o + 2e,7z,10z,13z,16z-docosapentaenoyl-coa | endoplasmic reticulum | - | Hacd3 or Hacd2 or Hacd1 or Hacd4 | -
RE3153R | 3(s)-hydroxy-docosa-7,10,13,16-all-cis-tetraenoyl-coa <-> h2o + 2e,7z,10z,13z,16z-docosapentaenoyl-coa | endoplasmic reticulum | - | Ehhadh | -
TECR224: Trans-2,3-Enoyl-CoA Reductase (n-C22:4CoA) | H+ + NADPH + 2e,7z,10z,13z,16z-docosapentaenoyl-coa <-> NADP+ + adrenyl coenzyme a | endoplasmic reticulum | - | Tecr or Tecrl | -
FAE244: fatty-acyl-CoA elongase (n-C24:4CoA) | H+ + adrenyl coenzyme a + malonyl-coa -> co2 + CoA + 3-oxo-tetracosa-9,12,15,18-all-cis-tetraenoyl-coa | endoplasmic reticulum | - | Elovl1 or Elovl7 or Elovl5 or Elovl4 or Elovl3 or Elovl2 or LOC100763438 | -
RE3154R: Hydroxysteroid 17-Beta Dehydrogenase 2 (n-C24:4CoA) | H+ + NADPH + 3-oxo-tetracosa-9,12,15,18-all-cis-tetraenoyl-coa <-> NADP+ + 3(s)-hydroxy-tetracosa-12,15,18,21-all-cis-tetraenoyl-coa | endoplasmic reticulum | - | - | -
RE3155R: Hydroxy-Acyl-CoA Dehydrogenase (n-C24:4CoA) | 3(s)-hydroxy-tetracosa-12,15,18,21-all-cis-tetraenoyl-coa <-> h2o + 2-trans-9,12,15,18-all-cis-tetracosapentaenoyl-coa | endoplasmic reticulum | - | Ehhadh | -
TECR244: Trans-2,3-Enoyl-CoA Reductase (n-C24:4CoA) | H+ + NADPH + 2-trans-9,12,15,18-all-cis-tetracosapentaenoyl-coa <-> NADP+ + tetracosatetraenoyl coenzyme a | endoplasmic reticulum | - | Tecr or Tecrl | -
DESAT24_51: fatty acyl-CoA desaturase (n-C24:4CoA -> n-C24:5CoA) | o2 + 2 H+ + tetracosatetraenoyl coenzyme a + 2 ferrocytochrome b5 -> 2 h2o + tetracosapentaenoyl coenzyme a, n-6 + 2 ferricytochrome b5 | endoplasmic reticulum | - | Fads2 or Fads3 | -
RE3160R: Long-Chain-Fatty-Acid- Coenzyme A Ligase | CoA + 6z,9z,12z,15z,18z-tetracosapentaenoic acid + atp c10h12n5o13p3 <-> amp c10h12n5o7p + tetracosapentaenoyl coenzyme a, n-6 + diphosphate | endoplasmic reticulum | - | Slc27a2 or Acsl4 or Acsl3 or Acsl1 or Acsl5 or Acsl6 | -
HMR_2999: Long-Chain-Fatty-Acid Coenzyme A Ligase | CoA + 9z,12z,15z,18z-tetracosatetraenoic acid + atp c10h12n5o13p3 <-> amp c10h12n5o7p + tetracosatetraenoyl coenzyme a + diphosphate | endoplasmic reticulum | - | Acsl4 or Acsbg1 or Acsl3 or Acsbg2 or Slc27a2 or Acsl1 or Acsl6 or Acsl5 | -
RE3175R | H+ + NADPH + 3-oxo-tetracosa-12,15,18,21-all-cis-tetraenoyl-coa <-> NADP+ + 3(s)-hydroxy-tetracosa-12,15,18,21-all-cis-tetraenoyl-coa | endoplasmic reticulum | - | Tecr | -
RE3176R: RE3176 | 3(s)-hydroxy-tetracosa-12,15,18,21-all-cis-tetraenoyl-coa <-> h2o + trans,cis,cis,cis,cis-2,12,15,18,21-tetracosapentaenoyl-coa | endoplasmic reticulum | - | Ehhadh | -
RE3173R: RE3173 | H+ + NADPH + trans,cis,cis,cis,cis-2,12,15,18,21-tetracosapentaenoyl-coa <-> NADP+ + all-cis-12,15,18,21-tetracosatetraenoyl-coa | endoplasmic reticulum | - | Tecr | -
HMR_2998: Long-Chain-Fatty-Acid Coenzyme A Ligase | CoA + adrenic acid + atp c10h12n5o13p3 <-> amp c10h12n5o7p + adrenyl coenzyme a + diphosphate | endoplasmic reticulum | - | Acsl4 or Acsbg1 or Acsl3 or Acsbg2 or Slc27a2 or Acsl1 or Acsl6 or Acsl5 | -
HMR_2968: Long-Chain-Fatty-Acid Coenzyme A Ligase | CoA + 13z-eicosenoic acid + atp c10h12n5o13p3 <-> amp c10h12n5o7p + 13z-eicosenoyl coenzyme a + diphosphate | endoplasmic reticulum | - | Acsl4 or Acsbg1 or Acsl3 or Acsbg2 or Slc27a2 or Acsl1 or Acsl6 or Acsl5 | -
HMR_2969: Long-Chain-Fatty-Acid Coenzyme A Ligase | CoA + 9z-eicosenoic acid + atp c10h12n5o13p3 <-> amp c10h12n5o7p + 9z-eicosenoyl coenzyme a + diphosphate | endoplasmic reticulum | - | Acsl4 or Acsbg1 or Acsl3 or Acsbg2 or Slc27a2 or Acsl1 or Acsl6 or Acsl5 | -
HMR_2970: Long-Chain-Fatty-Acid Coenzyme A Ligase | CoA + 8z,11z-eicosadienoic acid + atp c10h12n5o13p3 <-> amp c10h12n5o7p + 8z,11z-eicosadienoyl coenzyme a + diphosphate | endoplasmic reticulum | - | Acsl4 or Acsbg1 or Acsl3 or Acsbg2 or Slc27a2 or Acsl1 or Acsl6 or Acsl5 | -
HMR_2971: Long-Chain-Fatty-Acid Coenzyme A Ligase | CoA + 5z,8z,11z-eicosatrienoic acid + atp c10h12n5o13p3 <-> H+ + amp c10h12n5o7p + 5z,8z,11z-eicosatrienoyl coenzyme a + diphosphate | endoplasmic reticulum | - | Acsl4 or Acsbg1 or Acsl3 or Acsbg2 or Slc27a2 or Acsl1 or Acsl6 or Acsl5 | -
HMR_2972: Long-Chain-Fatty-Acid Coenzyme A Ligase | CoA + heneicosanoic acid + atp c10h12n5o13p3 <-> amp c10h12n5o7p + heneicosanoyl coenzyme a + diphosphate | endoplasmic reticulum | - | Acsl4 or Acsbg1 or Acsl3 or Acsbg2 or Slc27a2 or Acsl1 or Acsl6 or Acsl5 | -
HMR_2975: Long-Chain-Fatty-Acid Coenzyme A Ligase | CoA + 11z-docosenoic acid + atp c10h12n5o13p3 <-> amp c10h12n5o7p + 11z-docosenoyl coenzyme a + diphosphate | endoplasmic reticulum | - | Acsl4 or Acsbg1 or Acsl3 or Acsbg2 or Slc27a2 or Acsl1 or Acsl6 or Acsl5 | -
HMR_2976: Long-Chain-Fatty-Acid Coenzyme A Ligase | CoA + tricosanoic acid + atp c10h12n5o13p3 <-> amp c10h12n5o7p + tricosanoyl coenzyme a + diphosphate | endoplasmic reticulum | - | Acsl4 or Acsbg1 or Acsl3 or Acsbg2 or Slc27a2 or Acsl1 or Acsl6 or Acsl5 | -
HMR_2980: Long-Chain-Fatty-Acid Coenzyme A Ligase | CoA + 17z-hexacosenoic acid + atp c10h12n5o13p3 <-> amp c10h12n5o7p + 17z-hexacosenoyl coenzyme a + diphosphate | endoplasmic reticulum | - | Acsl4 or Acsbg1 or Acsl3 or Acsbg2 or Slc27a2 or Acsl1 or Acsl6 or Acsl5 | -
HMR_2982: Long-Chain-Fatty-Acid Coenzyme A Ligase | CoA + stearidonic acid c18:4, n-3 + atp c10h12n5o13p3 <-> amp c10h12n5o7p + stearidonyl coenzyme a + diphosphate | endoplasmic reticulum | - | Acsl4 or Acsbg1 or Acsl3 or Acsbg2 or Slc27a2 or Acsl1 or Acsl6 or Acsl5 | -
FAE2042: fatty-acyl-CoA elongase (n-C20:4CoA) | H+ + stearidonyl coenzyme a + malonyl-coa -> co2 + CoA + 3-oxo-eicosa-8,11,14,17-all-cis-tetraenoyl-coa | endoplasmic reticulum | - | Elovl5 | -
HSD2042: Hydroxysteroid 17-Beta Dehydrogenase 2 (n-C20:4CoA) | H+ + NADPH + 3-oxo-eicosa-8,11,14,17-all-cis-tetraenoyl-coa <-> NADP+ + 3(s)-hydroxy-all-cis-8,11,14,17-eicosatetraenoyl-coa | endoplasmic reticulum | - | Hsd17b12 | -
HACD2042: Hydroxy-Acyl-CoA Dehydrogenase (n-C20:4CoA) | 3(s)-hydroxy-all-cis-8,11,14,17-eicosatetraenoyl-coa <-> h2o + eicosa-2e,8z,11z,14z,17z-pentaenoyl-coa | endoplasmic reticulum | - | Hacd3 or Hacd2 or Hacd1 or Hacd4 | -
RE3106R | H+ + NADPH + eicosa-2e,8z,11z,14z,17z-pentaenoyl-coa <-> NADP+ + eicosatetranoyl coenzyme a | endoplasmic reticulum | - | Tecr | -
DESAT20_5: fatty acyl-CoA desaturase (n-C20:4CoA -> n-C20:5CoA) | o2 + 2 H+ + eicosatetranoyl coenzyme a + 2 ferrocytochrome b5 -> 2 h2o + timnodonyl coenzyme a + 2 ferricytochrome b5 | endoplasmic reticulum | - | LOC100773095 | -
FAE225: fatty-acyl-CoA elongase (n-C22:5CoA) | H+ + timnodonyl coenzyme a + malonyl-coa -> co2 + CoA + 3-oxo-docosa-7,10,13,16,19-all-cis-pentaenoyl-coa | endoplasmic reticulum | - | Elovl5 or Elovl2 | -
HSD225: Hydroxysteroid 17-Beta Dehydrogenase 2 (n-C22:5CoA) | H+ + NADPH + 3-oxo-docosa-7,10,13,16,19-all-cis-pentaenoyl-coa <-> NADP+ + 3(s)-hydroxy-docosa-7,10,13,16,19-all-cis-pentaenoyl-coa | endoplasmic reticulum | - | Hsd17b12 | -
HACD205: Hydroxy-Acyl-CoA Dehydrogenase (n-C22:5CoA) | 3(s)-hydroxy-docosa-7,10,13,16,19-all-cis-pentaenoyl-coa <-> h2o + 2-trans-7,10,13,16,19-all-cis-docosahexaenoyl-coa | endoplasmic reticulum | - | Hacd3 or Hacd2 or Hacd1 or Hacd4 | -
RE3119R | H+ + NADPH + 2-trans-7,10,13,16,19-all-cis-docosahexaenoyl-coa <-> NADP+ + clupanodonyl coa | endoplasmic reticulum | - | Tecr | -
FAE245: fatty-acyl-CoA elongase (n-C24:5CoA) | H+ + clupanodonyl coa + malonyl-coa -> co2 + CoA + 3-oxo-(9z,12z,15z,18z,21z)-tetracosapentaenoyl-coa | endoplasmic reticulum | - | Elovl2 | -
HSD245: Hydroxysteroid 17-Beta Dehydrogenase 2 (n-C24:5CoA) | H+ + NADPH + 3-oxo-(9z,12z,15z,18z,21z)-tetracosapentaenoyl-coa <-> NADP+ + 3r-hydroxy-(9z,12z,15z,18z,21z)-tetracosapentaenoyl-coa | endoplasmic reticulum | - | Hsd17b12 | -
HACD245: Hydroxy-Acyl-CoA Dehydrogenase (n-C24:5CoA) | 3r-hydroxy-(9z,12z,15z,18z,21z)-tetracosapentaenoyl-coa <-> h2o + (2e,9z,12z,15z,18z,21z)-tetracosahexaenoyl-coa | endoplasmic reticulum | - | Hacd3 or Hacd2 or Hacd1 or Hacd4 | -
TECR245: Trans-2,3-Enoyl-CoA Reductase (n-C24:5CoA) | H+ + NADPH + (2e,9z,12z,15z,18z,21z)-tetracosahexaenoyl-coa <-> NADP+ + tetracosapentaenoyl coenzyme a, n-3 | endoplasmic reticulum | - | Tecr or Tecrl | -
DESAT24_6: fatty acyl-CoA desaturase (n-C24:5CoA -> n-C24:6CoA) | o2 + 2 H+ + tetracosapentaenoyl coenzyme a, n-3 + 2 ferrocytochrome b5 -> 2 h2o + tetracosahexaenoyl coenzyme a + 2 ferricytochrome b5 | endoplasmic reticulum | - | Fads2 or Fads3 | -
RE3146R: Long-Chain-Fatty-Acid- Coenzyme A Ligase | CoA + 6z,9z,12z,15z,18z,21z-tetracosahexaenoic acid + atp c10h12n5o13p3 <-> amp c10h12n5o7p + tetracosahexaenoyl coenzyme a + diphosphate | endoplasmic reticulum | - | Slc27a2 or Acsl4 or Acsl3 or Acsl1 or Acsl5 or Acsl6 | -
HMR_2986: Long-Chain-Fatty-Acid Coenzyme A Ligase | CoA + 9z,12z,15z,18z,21z-tetracosapentaenoic acid + atp c10h12n5o13p3 <-> amp c10h12n5o7p + tetracosapentaenoyl coenzyme a, n-3 + diphosphate | endoplasmic reticulum | - | Acsl4 or Acsbg1 or Acsl3 or Acsbg2 or Slc27a2 or Acsl1 or Acsl6 or Acsl5 | -
HMR_2985: Long-Chain-Fatty-Acid Coenzyme A Ligase | CoA + docosapentaenoic acid + atp c10h12n5o13p3 <-> amp c10h12n5o7p + clupanodonyl coa + diphosphate | endoplasmic reticulum | - | Acsl4 or Acsbg1 or Acsl3 or Acsbg2 or Slc27a2 or Acsl1 or Acsl6 or Acsl5 | -
RE3132R: Long-Chain-Fatty-Acid- Coenzyme A Ligase | CoA + 5,8,11,14,17-eicosapentenoic acid + atp c10h12n5o13p3 <-> amp c10h12n5o7p + timnodonyl coenzyme a + diphosphate | endoplasmic reticulum | - | Acsl3 | -
HMR_2983: Long-Chain-Fatty-Acid Coenzyme A Ligase | CoA + omega-3-arachidonic acid + atp c10h12n5o13p3 <-> amp c10h12n5o7p + eicosatetranoyl coenzyme a + diphosphate | endoplasmic reticulum | - | Acsl4 or Acsbg1 or Acsl3 or Acsbg2 or Slc27a2 or Acsl1 or Acsl6 or Acsl5 | -
RE3170R | H+ + eicosatetranoyl coenzyme a + malonyl-coa -> co2 + CoA + 3-oxo-docosa-10,13,16,19-all-cis-tetraenoyl coenzyme a | endoplasmic reticulum | - | Elovl1 or Elovl2 or Elovl3 or Elovl4 or Elovl5 or LOC100763438 or Elovl7 | -
RE3171R | H+ + NADPH + 3-oxo-docosa-10,13,16,19-all-cis-tetraenoyl coenzyme a <-> NADP+ + 3(s)-hydroxy-docosa-10,13,16,19-all-cis-tetraenoyl coenzyme a | endoplasmic reticulum | - | Tecr | -
RE3172R | 3(s)-hydroxy-docosa-10,13,16,19-all-cis-tetraenoyl coenzyme a <-> h2o + trans,cis,cis,cis,cis-2,10,13,16,19-docosapentaenoyl coenzyme a | endoplasmic reticulum | - | Ehhadh | -
RE3169R | H+ + NADPH + trans,cis,cis,cis,cis-2,10,13,16,19-docosapentaenoyl coenzyme a <-> NADP+ + 10z,13z,16z,19z-docosatetraenoyl coenzyme a | endoplasmic reticulum | - | Tecr | -
RE3174R | H+ + 10z,13z,16z,19z-docosatetraenoyl coenzyme a + malonyl-coa -> co2 + CoA + 3-oxo-tetracosa-12,15,18,21-all-cis-tetraenoyl-coa | endoplasmic reticulum | - | Elovl1 or Elovl2 or Elovl3 or Elovl4 or Elovl5 or LOC100763438 or Elovl7 | -
HMR_2988: Long-Chain-Fatty-Acid Coenzyme A Ligase | CoA + cervonic acid, c22:6 n-3 + atp c10h12n5o13p3 <-> amp c10h12n5o7p + cervonyl coenzyme a + diphosphate | endoplasmic reticulum | - | Acsl4 or Acsbg1 or Acsl3 or Acsbg2 or Slc27a2 or Acsl1 or Acsl6 or Acsl5 | -
HMR_2989: Long-Chain-Fatty-Acid Coenzyme A Ligase | CoA + 11z,14z,17z-eicosatrienoic acid + atp c10h12n5o13p3 <-> amp c10h12n5o7p + 11z,14z,17z-eicosatrienoyl coenzyme a + diphosphate | endoplasmic reticulum | - | Acsl4 or Acsbg1 or Acsl3 or Acsbg2 or Slc27a2 or Acsl1 or Acsl6 or Acsl5 | -
HMR_2990: Long-Chain-Fatty-Acid Coenzyme A Ligase | CoA + 13z,16z,19z-docosatrienoic acid + atp c10h12n5o13p3 <-> amp c10h12n5o7p + 13z,16z,19z-docosatrienoyl coenzyme a + diphosphate | endoplasmic reticulum | - | Acsl4 or Acsbg1 or Acsl3 or Acsbg2 or Slc27a2 or Acsl1 or Acsl6 or Acsl5 | -
HMR_2994: Long-Chain-Fatty-Acid Coenzyme A Ligase | CoA + dihomo-gamma-linolenic acid (n-6) + atp c10h12n5o13p3 <-> amp c10h12n5o7p + dihomo-gamma-linolenyl coenzyme a + diphosphate | endoplasmic reticulum | - | Acsl4 or Acsbg1 or Acsl3 or Acsbg2 or Slc27a2 or Acsl1 or Acsl6 or Acsl5 | -
DESAT20_4: fatty acyl-CoA desaturase (n-C20:3CoA -> n-C20:4CoA) | o2 + 2 H+ + dihomo-gamma-linolenyl coenzyme a + 2 ferrocytochrome b5 -> 2 h2o + c20:4-coa + 2 ferricytochrome b5 | endoplasmic reticulum | - | LOC100773095 | -
FAE224: fatty-acyl-CoA elongase (n-C22:4CoA) | H+ + c20:4-coa + malonyl-coa -> co2 + CoA + 3-oxo-cis-15-tetracosaenoyl-coa | endoplasmic reticulum | - | Elovl5 or Elovl2 | -
RE3151R | H+ + c20:4-coa + malonyl-coa -> co2 + CoA + (7Z,10Z,13Z,16Z)-3-oxodocosatetraenoyl-CoA(4-) | endoplasmic reticulum | - | Elovl1 or Elovl2 or Elovl3 or Elovl4 or Elovl5 or LOC100763438 or Elovl7 | -
RE3152R | H+ + NADPH + (7Z,10Z,13Z,16Z)-3-oxodocosatetraenoyl-CoA(4-) <-> NADP+ + 3(s)-hydroxy-docosa-7,10,13,16-all-cis-tetraenoyl-coa | endoplasmic reticulum | - | Tecr | -
r0441: arachidonoyl-CoA:L-carnitine O-arachidonoyltransferase | c20:4-coa + l-carnitine <-> CoA + c20:4 carnitine | endoplasmic reticulum | - | Cpt1a and Cpt2 | -
RE3104R: RE3104 | H+ + NADPH + (2E,8Z,11Z,14Z)-icosatetraenoyl-CoA(4-) <-> NADP+ + dihomo-gamma-linolenyl coenzyme a | endoplasmic reticulum | - | Tecr | -
RE3165R | H+ + dihomo-gamma-linolenyl coenzyme a + malonyl-coa -> co2 + CoA + 3-oxo-docosa-cis,cis,cis-10,13,16-trienoyl coenzyme a | endoplasmic reticulum | - | Elovl1 or Elovl2 or Elovl3 or Elovl4 or Elovl5 or LOC100763438 or Elovl7 | -
RE3166R | H+ + NADPH + 3-oxo-docosa-cis,cis,cis-10,13,16-trienoyl coenzyme a <-> NADP+ + 3(s)-hydroxy-10,13,16-all-cis-docosatrienoyl coenzyme a | endoplasmic reticulum | - | Tecr | -
RE3167R | 3(s)-hydroxy-10,13,16-all-cis-docosatrienoyl coenzyme a <-> h2o + trans,cis,cis,cis-2,10,13,16-docosatetraenoyl coenzyme a | endoplasmic reticulum | - | Ehhadh | -
RE3168R | H+ + NADPH + trans,cis,cis,cis-2,10,13,16-docosatetraenoyl coenzyme a <-> NADP+ + 10z,13z,16z-docosatrienoyl coenzyme a | endoplasmic reticulum | - | Tecr | -
HMR_3001: Long-Chain-Fatty-Acid Coenzyme A Ligase | CoA + (4z,7z,10z,13z,16z)-docosa-4,7,10,13,16-pentaenoic acid + atp c10h12n5o13p3 <-> amp c10h12n5o7p + docosa-4,7,10,13,16-pentaenoyl coenzyme a + diphosphate | endoplasmic reticulum | - | Acsl4 or Acsbg1 or Acsl3 or Acsbg2 or Slc27a2 or Acsl1 or Acsl6 or Acsl5 | -
HMR_3002: Long-Chain-Fatty-Acid Coenzyme A Ligase | CoA + 11z,14z-eicosadienoic acid + atp c10h12n5o13p3 <-> amp c10h12n5o7p + (11z,14z)-icosadienoyl coenzyme a + diphosphate | endoplasmic reticulum | - | Acsl4 or Acsbg1 or Acsl3 or Acsbg2 or Slc27a2 or Acsl1 or Acsl6 or Acsl5 | -
RE3164R | H+ + NADPH + trans,cis,cis-2,11,14-eicosatrienoyl coenzyme a <-> NADP+ + (11z,14z)-icosadienoyl coenzyme a | endoplasmic reticulum | - | Tecr | -
HMR_3003: Long-Chain-Fatty-Acid Coenzyme A Ligase | CoA + 13z,16z-docosadienoic acid + atp c10h12n5o13p3 <-> amp c10h12n5o7p + 13z,16z-docosadienoyl coenzyme a + diphosphate | endoplasmic reticulum | - | Acsl4 or Acsbg1 or Acsl3 or Acsbg2 or Slc27a2 or Acsl1 or Acsl6 or Acsl5 | -
HMR_3057: Acyl Coenzyme A Oxidase | o2 + hexacosanoyl coa n c260coa c47h82n7o17p3s -> hydrogen peroxide + (2e)-hexacosenoyl coenzyme a | peroxisome | - | Acox3 or Acox1 | -
HMR_3058: Enoyl Coenzyme A Hydratase | h2o + (2e)-hexacosenoyl coenzyme a -> 3-hydroxyhexacosanoyl coenzyme a | peroxisome | - | Ehhadh | -
HMR_3059: 3-Hydroxyacyl Coenzyme A Dehydrogenase | NAD+ + 3-hydroxyhexacosanoyl coenzyme a -> H+ + NADH + 3 oxohexacosyl coa c47h80n7o18p3s | peroxisome | - | Ehhadh or Hsd17b4 | -
ACACT9p: acetyl-CoA acyltransferase (tetracosanoyl-CoA), peroxisomal | CoA + 3 oxohexacosyl coa c47h80n7o18p3s -> acetyl-coa + Lignoceroyl coenzyme A | peroxisome | - | LOC100754813 or LOC100753943 | -
HMR_3107: Medium-Chain Acyl Coenzyme A Dehydrogenase | FAD + docosanoyl coenzyme a -> FADH2 + (2e)-docosenoyl coenzyme a | mitochondrion | - | Acadvl or Acadl or Acadm or Acad9 | -
HMR_3108: Enoyl Coenzyme A Hydratase | h2o + (2e)-docosenoyl coenzyme a -> 3-hydroxydocosanoyl coenzyme a | mitochondrion | - | Hadha or Echs1 | -
HMR_3109: 3-Hydroxyacyl Coenzyme A Dehydrogenase | NAD+ + 3-hydroxydocosanoyl coenzyme a -> H+ + NADH + 3-oxodocosanoyl coenzyme a | mitochondrion | - | Hsd17b10 or Hadha or Hadh | -
HMR_3110: Acetyl Coenzyme A C-Acyltransferase | CoA + 3-oxodocosanoyl coenzyme a -> acetyl-coa + arachidyl coenzyme a | mitochondrion | - | Hadha or Hadhb or Acaa2 | -
HMR_3170: Medium-Chain Acyl Coenzyme A Dehydrogenase | FAD + heneicosanoyl coenzyme a -> FADH2 + (2e)-heneicosenoyl coenzyme a | mitochondrion | - | Acadvl or Acadl or Acadm or Acad9 | -
HMR_3171: Enoyl Coenzyme A Hydratase | h2o + (2e)-heneicosenoyl coenzyme a -> 3-hydroxyheneicosanoyl coenzyme a | mitochondrion | - | Hadha or Echs1 | -
HMR_3172: 3-Hydroxyacyl Coenzyme A Dehydrogenase | NAD+ + 3-hydroxyheneicosanoyl coenzyme a -> H+ + NADH + 3-oxoheneicosanoyl coenzyme a | mitochondrion | - | Hsd17b10 or Hadha or Hadh | -
HMR_3173: Acetyl Coenzyme A C-Acyltransferase | CoA + 3-oxoheneicosanoyl coenzyme a -> acetyl-coa + nonadecanoyl coenzyme a | mitochondrion | - | Hadha or Hadhb or Acaa2 | -
HMR_3174: Medium-Chain Acyl Coenzyme A Dehydrogenase | FAD + nonadecanoyl coenzyme a -> FADH2 + (2e)-nonadecenoyl coenzyme a | mitochondrion | - | Acadvl or Acadl or Acadm or Acad9 | -
HMR_3175: Enoyl Coenzyme A Hydratase | h2o + (2e)-nonadecenoyl coenzyme a -> 3-hydroxynonadecanoyl coenzyme a | mitochondrion | - | Hadha or Echs1 | -
HMR_3176: 3-Hydroxyacyl Coenzyme A Dehydrogenase | NAD+ + 3-hydroxynonadecanoyl coenzyme a -> H+ + NADH + 3-oxononadecanoyl coenzyme a | mitochondrion | - | Hsd17b10 or Hadha or Hadh | -
HMR_3177: Acetyl Coenzyme A C-Acyltransferase | CoA + 3-oxononadecanoyl coenzyme a -> acetyl-coa + heptadecanoyl coa | mitochondrion | - | Hadha or Hadhb or Acaa2 | -
HMR_3218: Medium-Chain Acyl Coenzyme A Dehydrogenase | FAD + Docosenoyl-CoA -> FADH2 + trans,cis-2,13-docosadienoyl coenzyme a | mitochondrion | - | Acadvl or Acadl or Acadm or Acad9 | -
HMR_3219: Enoyl Coenzyme A Hydratase | h2o + trans,cis-2,13-docosadienoyl coenzyme a -> 3(s)-hydroxy-13cis-docosenoyl coenzyme a | mitochondrion | - | Hadha or Echs1 | -
HMR_3220: 3-Hydroxyacyl Coenzyme A Dehydrogenase | NAD+ + 3(s)-hydroxy-13cis-docosenoyl coenzyme a -> H+ + NADH + 3-oxo-13cis-docosenoyl-coa | mitochondrion | - | Hsd17b10 or Hadha or Hadh | -
HMR_3221: Acetyl Coenzyme A C-Acyltransferase | CoA + 3-oxo-13cis-docosenoyl-coa -> acetyl-coa + 11z-eicosenoyl coenzyme a | mitochondrion | - | Hadha or Hadhb or Acaa2 | -